1074049.0 (lanl/friendlyNets): Vitamin B6 metabolism
Organism: Candidatus Burkholderia crenata
5 reactions and 4 genes.
The model file names no subsystems; reactions are grouped by the subsystem or pathway that their identifiers have in BiGG, VMH, KEGG or MetaCyc, so a group may be only a fragment of its pathway.

1. pyridoxine 5'-phosphate synthase, EC 2.6.99.2
   1-deoxy-D-xylulose5-phosphate + 3-Amino-2-oxopropyl phosphate → Pyridoxine phosphate + 2 H2O + Phosphate + H+  (cytosol)
   Genes: WP_050381389.1

2. Pyridoxine 5-phosphate:oxygen oxidoreductase (deaminating), EC 1.4.3.5
   O2 + Pyridoxine phosphate → Pyridoxal phosphate + H2O2  (cytosol)
   Genes: WP_050380613.1

3. Pyridoxamine-5'-phosphate:oxygen oxidoreductase (deaminating), EC 1.4.3.5
   Pyridoxamine phosphate + H2O + O2 → Pyridoxal phosphate + NH3 + H2O2  (cytosol)
   Genes: WP_050380613.1

4. NAD-dependent threonine 4-phosphate dehydrogenase, EC 1.1.1.262
   4-(Phosphonooxy)-threonine + NAD ⇌ 2-Amino-3-oxo-4-phosphonooxybutyrate + NADH + H+  (cytosol)
   Genes: WP_050380871.1

5. O-Phospho-4-hydroxy-L-threonine phospho-lyase (adding water), EC 4.2.3.1
   H2O + 4-(Phosphonooxy)-threonine → 4-Hydroxy-L-threonine + Phosphate  (cytosol)
   Genes: WP_050380624.1